ecModel_batch (SysBioChalmers/EnzymeConstrained_humanModels): Transport reactions (part 16 of 35)
Organism: Homo sapiens
8210 reactions and 635 genes.

reaction | equation | compartment | EC | gene rule | PMID
HMR_6513 | FAD [mitochondria] + FADH2 [cytosol] → FAD [cytosol] + FADH2 [mitochondria] | several | - | - | -
HMR_7638 | H+ [inner mitochondria] → H+ [mitochondria] | several | - | SLC25A14 or UCP1 or SLC25A27 or UCP3 or UCP2 | -
HMR 7757 | succinyl-CoA [cytosol] + H+ [inner mitochondria] → H+ [mitochondria] + succinyl-CoA [mitochondria] | several | - | DBI | -
HMR_7769 | SAH [cytosol] + SAM [mitochondria] → SAH [mitochondria] + SAM [cytosol] | several | - | SLC25A26 or ENSG00000282739 | -
HMR_7914 | 10-formyl-THF-glu(5) [mitochondria] → 10-formyl-THF-glu(5) [cytosol] | several | - | - | -
HMR_7915 | 10-formyl-THF-glu(5) [cytosol] → 10-formyl-THF-glu(5) [lysosome] | several | - | - | -
HMR_7917 | 10-formyl-THF-glu(6) [mitochondria] → 10-formyl-THF-glu(6) [cytosol] | several | - | - | -
HMR_7918 | 10-formyl-THF-glu(6) [cytosol] → 10-formyl-THF-glu(6) [lysosome] | several | - | - | -
HMR_7923 | 10-formyl-THF-glu(7) [mitochondria] → 10-formyl-THF-glu(7) [cytosol] | several | - | - | -
HMR_7924 | 10-formyl-THF-glu(7) [cytosol] → 10-formyl-THF-glu(7) [lysosome] | several | - | - | -
HMR_8000 | (24R)-24,25-dihydroxycalciol [mitochondria] → (24R)-24,25-dihydroxycalciol [cytosol] | several | - | - | -
HMR_8007 | (24R)-24,25-dihydroxycalciol [cytosol] → (24R)-24,25-dihydroxycalciol [extracellular] | several | - | - | -
HMR_8001 | 24R,25-dihyoxyvitamin D2 [mitochondria] → 24R,25-dihyoxyvitamin D2 [cytosol] | several | - | - | -
HMR_8002 | 24R,25-dihyoxyvitamin D2 [cytosol] → 24R,25-dihyoxyvitamin D2 [extracellular] | several | - | - | -
HMR_8120 | pentaglutamyl-folate(THF) [mitochondria] → pentaglutamyl-folate(THF) [cytosol] | several | - | - | -
HMR_8119 | pentaglutamyl-folate(THF) [cytosol] → pentaglutamyl-folate(THF) [lysosome] | several | - | - | -
HMR_8122 | hexaglutamyl-folate(DHF) [mitochondria] → hexaglutamyl-folate(DHF) [cytosol] | several | - | - | -
HMR_8121 | hexaglutamyl-folate(DHF) [cytosol] → hexaglutamyl-folate(DHF) [lysosome] | several | - | - | -
HMR_8124 | hexaglutamyl-folate(THF) [mitochondria] → hexaglutamyl-folate(THF) [cytosol] | several | - | - | -
HMR_8123 | hexaglutamyl-folate(THF) [cytosol] → hexaglutamyl-folate(THF) [lysosome] | several | - | - | -
HMR_8126 | heptaglutamyl-folate(DHF) [mitochondria] → heptaglutamyl-folate(DHF) [cytosol] | several | - | - | -
HMR_8125 | heptaglutamyl-folate(DHF) [cytosol] → heptaglutamyl-folate(DHF) [lysosome] | several | - | - | -
HMR_8128 | heptaglutamyl-folate(THF) [mitochondria] → heptaglutamyl-folate(THF) [cytosol] | several | - | - | -
HMR_8127 | heptaglutamyl-folate(THF) [cytosol] → heptaglutamyl-folate(THF) [lysosome] | several | - | - | -
HMR_8627 | N-acetyl-L-aspartate [mitochondria] → N-acetyl-L-aspartate [cytosol] | several | - | - | -
Transport of N-Acetyl-L-Aspartate | 3 Na+ [cytosol] + N-acetyl-L-aspartate [cytosol] → 3 Na+ [extracellular] + N-acetyl-L-aspartate [extracellular] | several | - | - | -
Transport of N-Acetyl-L-Aspartate (reversible) | 3 Na+ [extracellular] + N-acetyl-L-aspartate [extracellular] → 3 Na+ [cytosol] + N-acetyl-L-aspartate [cytosol] | several | - | - | -
HMR_8655 | calcitroic acid [mitochondria] → calcitroic acid [cytosol] | several | - | - | -
HMR_8656 | calcitroic acid [cytosol] → calcitroic acid [extracellular] | several | - | - | -
HMR_8848 | thiocyanate [mitochondria] → thiocyanate [cytosol] | several | - | - | -
HMR_6514 | thiocyanate [cytosol] → thiocyanate [extracellular] | several | - | - | -
(reversible) | thiocyanate [extracellular] → thiocyanate [cytosol] | several | - | - | -
HMR_0707 | GO3P [peroxisome] → GO3P [cytosol] | several | - | - | -
HMR_1268 | 10,11-dihydro-LTB4-CoA [cytosol] → 10,11-dihydro-LTB4-CoA [peroxisome] | several | - | - | -
HMR_3020 | (15Z)-tetracosenoyl-CoA [cytosol] → (15Z)-tetracosenoyl-CoA [peroxisome] | several | - | ABCD1 | -
HMR 3023 | hexacosenoyl-CoA [cytosol] → hexacosenoyl-CoA [peroxisome] | several | - | ABCD1 | -
HMR_3473 | AMP [peroxisome] + ATP [cytosol] → AMP [cytosol] + ATP [peroxisome] | several | - | SLC25A17 | -
HMR_3947 | H2O2 [cytosol] → H2O2 [peroxisome] | several | - | - | -
HMR_4890 | H2O [cytosol] → H2O [peroxisome] | several | - | - | -
HMR_4900 | O2 [cytosol] → O2 [peroxisome] | several | - | - | -
HMR_4915 | CoA [cytosol] → CoA [peroxisome] | several | - | - | -
HMR_4924 | CO2 [cytosol] → CO2 [peroxisome] | several | - | - | -
HMR_5344 | H+ [cytosol] + Pi [cytosol] → H+ [peroxisome] + Pi [peroxisome] | several | - | - | -
HMR_5346 | PPi [cytosol] → PPi [peroxisome] | several | - | - | -
HMR_5453 | Na+ [cytosol] → Na+ [peroxisome] | several | - | - | -
HMR_7771 | NAD+ [peroxisome] → NAD+ [cytosol] | several | - | - | -
HMR_7775 | NADH [cytosol] → NADH [peroxisome] | several | - | - | -
HMR_7777 | NADP+ [peroxisome] → NADP+ [cytosol] | several | - | - | -
HMR_7779 | NADPH [cytosol] → NADPH [peroxisome] | several | - | - | -
HMR_7782 | ADP [cytosol] → ADP [peroxisome] | several | - | - | -
HMR_7783 | AMP [cytosol] → AMP [peroxisome] | several | - | - | -
HMR_7785 | ATP [cytosol] → ATP [peroxisome] | several | - | - | -
HMR_7788 | FADH2 [cytosol] → FADH2 [peroxisome] | several | - | - | -
HMR_7790 | FAD [cytosol] → FAD [peroxisome] | several | - | - | -
HMR_8860 | urate [peroxisome] → urate [cytosol] | several | - | - | -
HMR_8926 | NH3 [cytosol] → NH3 [peroxisome] | several | - | - | -
HMR_9017 | NADPH [cytosol] → NADPH [nucleus] | several | - | - | -
HMR 1095 | H+ [cytosol] → H+ [nucleus] | several | - | - | -
HMR_4277 | NH3 [cytosol] → NH3 [nucleus] | several | - | - | -
HMR_4893 | H2O [cytosol] → H2O [nucleus] | several | - | - | -
HMR_4904 | O2 [cytosol] → O2 [nucleus] | several | - | - | -
HMR_4916 | CoA [cytosol] → CoA [nucleus] | several | - | - | -
HMR_5422 | PPi [cytosol] → PPi [nucleus] | several | - | - | -
HMR_7712 | AMP [cytosol] → AMP [nucleus] | several | - | - | -
HMR_7763 | H2O2 [cytosol] → H2O2 [nucleus] | several | - | - | -
HMR_7764 | Pi [cytosol] → Pi [nucleus] | several | - | - | -
HMR_7765 | SAM [cytosol] → SAM [nucleus] | several | - | - | -
HMR_7767 | SAH [cytosol] → SAH [nucleus] | several | - | - | -
HMR_7773 | NAD+ [cytosol] → NAD+ [nucleus] | several | - | - | -
HMR_7786 | ATP [cytosol] → ATP [nucleus] | several | - | - | -
HMR_7792 | GTP [cytosol] → GTP [nucleus] | several | - | - | -
HMR_8028 | N6,N6,N6-trimethyl-L-lysine [nucleus] → N6,N6,N6-trimethyl-L-lysine [endoplasmic reticulum] | several | - | - | -
HMR 9674 | 1,2-diacylglycerol-LD-TAG pool [nucleus] → 1,2-diacylglycerol-LD-TAG pool [cytosol] | several | - | - | -
Diacylglycerol Transport (reversible) | 1,2-diacylglycerol-LD-TAG pool [cytosol] → 1,2-diacylglycerol-LD-TAG pool [extracellular] | several | 2.7.1.107 | - | -
Diacylglycerol Transport | 1,2-diacylglycerol-LD-TAG pool [extracellular] → 1,2-diacylglycerol-LD-TAG pool [cytosol] | several | 2.7.1.107 | - | -
HMR_9016 | NADPH [cytosol] → NADPH [lysosome] | several | - | - | -
HMR_9018 | ADP [cytosol] → ADP [lysosome] | several | - | - | -
HMR_3987 | chitobiose [extracellular] → chitobiose [lysosome] | several | - | - | -
HMR_4887 | H2O [cytosol] → H2O [lysosome] | several | - | - | -
HMR_4903 | O2 [cytosol] → O2 [lysosome] | several | - | - | -
HMR_5047 | Pi [lysosome] → Pi [cytosol] | several | - | SLC25A19 | -
HMR_5048 | arginine [lysosome] → arginine [cytosol] | several | - | SLC36A1 | -
HMR_5049 | asparagine [lysosome] → asparagine [cytosol] | several | - | SLC36A1 | -
HMR_5050 | aspartate [lysosome] → aspartate [cytosol] | several | - | SLC36A1 | -
HMR_5051 | cysteine [lysosome] → cysteine [cytosol] | several | - | SLC36A1 | -
HMR_5052 | glutamine [lysosome] → glutamine [cytosol] | several | - | SLC36A1 | -
HMR_5054 | histidine [lysosome] → histidine [cytosol] | several | - | SLC36A1 | -
HMR_5055 | leucine [lysosome] → leucine [cytosol] | several | - | SLC36A1 | -
HMR_5056 | lysine [lysosome] → lysine [cytosol] | several | - | SLC36A1 | -
HMR_5057 | methionine [lysosome] → methionine [cytosol] | several | - | SLC36A1 | -
HMR_5058 | phenylalanine [lysosome] → phenylalanine [cytosol] | several | - | SLC36A1 | -
HMR_5060 | serine [lysosome] → serine [cytosol] | several | - | SLC36A1 | -
HMR_5061 | tryptophan [lysosome] → tryptophan [cytosol] | several | - | SLC36A1 | -
HMR_5062 | tyrosine [lysosome] → tyrosine [cytosol] | several | - | OCA2 or SLC36A1 or ENSG00000277361 | -
HMR_5063 | valine [lysosome] → valine [cytosol] | several | - | SLC36A1 | -
HMR_5065 | isoleucine [lysosome] → isoleucine [cytosol] | several | - | SLC36A1 | -
HMR_5066 | threonine [lysosome] → threonine [cytosol] | several | - | SLC36A1 | -
HMR_5067 | glutamate [lysosome] → glutamate [cytosol] | several | - | SLC36A1 | -
HMR_5226 | GM2A [cytosol] → GM2A [lysosome] | several | - | - | -
HMR_7252 | D-xylose [lysosome] → D-xylose [cytosol] | several | - | - | -
HMR_8867 | D-xylose [cytosol] → D-xylose [extracellular] | several | - | SLC2A3 | -
(reversible) | D-xylose [extracellular] → D-xylose [cytosol] | several | - | SLC2A3 | -
HMR_7430 | mannose [lysosome] → mannose [cytosol] | several | - | - | -
HMR_4973 | mannose [cytosol] → mannose [extracellular] | several | - | SLC2A3 or SLC2A1 or SLC2A2 | -
HMR_4975 | mannose [extracellular] + Na+ [extracellular] → mannose [cytosol] + Na+ [cytosol] | several | - | SLC5A9 | -
(reversible) | mannose [extracellular] → mannose [cytosol] | several | - | SLC2A3 or SLC2A1 or SLC2A2 | -
HMR 7711 | AMP [cytosol] → AMP [lysosome] | several | - | - | -
HMR 7720 | CMP [cytosol] → CMP [lysosome] | several | - | - | -
HMR_7730 | CoA [cytosol] → CoA [lysosome] | several | - | - | -
HMR_7762 | H2O2 [cytosol] → H2O2 [lysosome] | several | - | - | -
HMR_7799 | ATP [cytosol] + 4 H+ [cytosol] + H2O [cytosol] → ADP [cytosol] + 4 H+ [lysosome] + Pi [cytosol] | several | - | ATP6V0A1 or ATP6V1H or ATP6AP1 or ATP6V0A4 or TCIRG1 or ATP6V0B or ATP6V0D2 or ATP6V0D1 or ATP6V0A2 or ATP6V0C | -
HMR_7907 | de-Fuc form of PA6 [extracellular] → de-Fuc form of PA6 [lysosome] | several | - | - | -
HMR_8118 | pentaglutamyl-folate(DHF) [cytosol] → pentaglutamyl-folate(DHF) [lysosome] | several | - | - | -
HMR_8370 | N-acetylgalactosamine [lysosome] → N-acetylgalactosamine [cytosol] | several | - | - | -
HMR_8193 | N-acetylgalactosamine [cytosol] → N-acetylgalactosamine [Golgi apparatus] | several | - | - | -
(reversible) | N-acetylgalactosamine [Golgi apparatus] → N-acetylgalactosamine [cytosol] | several | - | - | -
N-Acetylgalactosamine Export | N-acetylgalactosamine [cytosol] → N-acetylgalactosamine [extracellular] | several | - | - | -
HMR_8765 | galactose [lysosome] → galactose [cytosol] | several | - | - | -
HMR_4858 | galactose [cytosol] → galactose [extracellular] | several | - | SLC2A3 or SLC2A1 or SLC2A8 or SLC2A2 or SLC2A10 | -
HMR_8876 | galactose [extracellular] + Na+ [extracellular] → galactose [cytosol] + Na+ [cytosol] | several | - | SLC5A9 | -
D-Galactose Transport via Proton Symport (reversible) | galactose [cytosol] + 2 H+ [cytosol] → galactose [extracellular] + 2 H+ [extracellular] | several | 2.4.1.92 | SLC5A1 | -
HMR_8877 | galactose [extracellular] + 2 Na+ [extracellular] → galactose [cytosol] + 2 Na+ [cytosol] | several | - | SLC5A1 | -
Transport of D-Galactose from Extracellular Space to Cytosol of Mucosal Cells in Small Intestine | ATP [cytosol] + galactose [extracellular] + H2O [cytosol] + 2 Na+ [extracellular] → ADP [cytosol] + galactose [cytosol] + H+ [cytosol] + 2 Na+ [cytosol] + Pi [cytosol] | several | - | SLC5A1 | -
D-Galactose Transport via Proton Symport | galactose [extracellular] + 2 H+ [extracellular] → galactose [cytosol] + 2 H+ [cytosol] | several | 2.4.1.92 | SLC5A1 | -
(reversible) | galactose [extracellular] → galactose [cytosol] | several | - | SLC2A3 or SLC2A1 or SLC2A8 or SLC2A2 or SLC2A10 | -
HMR_8858 | UDP [cytosol] → UDP [lysosome] | several | - | - | -
HMR_8875 | 6-deoxy-L-galactose [lysosome] → 6-deoxy-L-galactose [cytosol] | several | - | - | -
HMR_8885 | glucose [lysosome] → glucose [cytosol] | several | - | - | -
HMR_5029 | glucose [cytosol] → glucose [extracellular] | several | - | SLC2A3 or SLC2A9 or SLC2A1 or SLC2A11 or SLC2A8 or SLC5A2 or SLC2A5 or SLC2A12 or SLC2A6 or SLC2A2 or SLC2A14 or SLC2A4 or SLC2A7 or SLC2A10 or ENSG00000275744 or ENSG00000281165 | -
HMR_5450 | glucose [extracellular] + Na+ [extracellular] → glucose [cytosol] + Na+ [cytosol] | several | - | SLC5A9 or SLC5A2 or SLC5A12 or SLC5A10 or SLC5A11 | -
HMR_7675 | glucose [cytosol] → glucose [Golgi apparatus] | several | - | SLC2A1 | -
(reversible) | glucose [Golgi apparatus] → glucose [cytosol] | several | - | SLC2A1 | -
HMR_5027 | glucose [cytosol] → glucose [endoplasmic reticulum] | several | - | SLC2A1 | -
Glucose Transport via Membrane Vesicle | glucose [endoplasmic reticulum] → glucose [extracellular] | several | 3.2.1.31 | - | -
HMR_8884 | glucose [extracellular] + 2 Na+ [extracellular] → glucose [cytosol] + 2 Na+ [cytosol] | several | - | SLC5A1 | -
Transport of D-Glucose  via Proton Symport (reversible) | glucose [cytosol] + 2 H+ [cytosol] → glucose [extracellular] + 2 H+ [extracellular] | several | 3.2.1.50 | SLC5A1 | -
Transport of D-Glucose  via Proton Symport | glucose [extracellular] + 2 H+ [extracellular] → glucose [cytosol] + 2 H+ [cytosol] | several | 3.2.1.50 | SLC5A1 | -
Transport of D-Glucose from Extracellular Space to Cytosol of Mucosal Cells in Small Intestine | ATP [cytosol] + glucose [extracellular] + H2O [cytosol] + 2 Na+ [extracellular] → ADP [cytosol] + glucose [cytosol] + H+ [cytosol] + 2 Na+ [cytosol] + Pi [cytosol] | several | - | SLC5A1 | -
(reversible) | glucose [extracellular] → glucose [cytosol] | several | - | SLC2A3 or SLC2A9 or SLC2A1 or SLC2A11 or SLC2A8 or SLC5A2 or SLC2A5 or SLC2A12 or SLC2A6 or SLC2A2 or SLC2A14 or SLC2A4 or SLC2A7 or SLC2A10 or ENSG00000275744 or ENSG00000281165 | -
(reversible) | glucose [endoplasmic reticulum] → glucose [cytosol] | several | - | SLC2A1 | -
HMR_9672 | fatty acid-LD-TG1 pool [lysosome] → fatty acid-LD-TG1 pool [cytosol] | several | - | - | -
FALDTG1c2s | fatty acid-LD-TG1 pool [cytosol] → fatty acid-LD-TG1 pool [extracellular] | several | - | - | -
HMR_9723 | fatty acid-LD-PC pool [lysosome] → fatty acid-LD-PC pool [cytosol] | several | - | - | -
FALDPCc2s | fatty acid-LD-PC pool [cytosol] → fatty acid-LD-PC pool [extracellular] | several | - | - | -
HMR_0612 | CDP-diacylglycerol-LD-PI pool [lysosome] → CDP-diacylglycerol-LD-PI pool [endoplasmic reticulum] | several | - | - | -
HMR_5248 | TAG-LD pool [lysosome] → TAG-LD pool [endoplasmic reticulum] | several | - | - | -
(reversible) (arm) | TAG-LD pool → pmet_HMR_0664_REV | endoplasmic reticulum | - | DAGLA or DAGLB | -
(reversible) (No1) | 4.2735e-08 prot_Q9Y4D2 [extracellular] + pmet_HMR_0664_REV [endoplasmic reticulum] → TAG-LD pool [cytosol] | several | - | DAGLA | -
(arm) | TAG-LD pool → pmet_HMR_0664 | cytosol | - | DAGLA or DAGLB | -
(No1) | 4.2735e-08 prot_Q9Y4D2 [extracellular] + pmet_HMR_0664 [cytosol] → TAG-LD pool [endoplasmic reticulum] | several | - | DAGLA | -
(No2) | 4.2735e-08 prot_Q8NCG7 [extracellular] + pmet_HMR_0664 [cytosol] → TAG-LD pool [endoplasmic reticulum] | several | - | DAGLB | -
(reversible) (No2) | 4.2735e-08 prot_Q8NCG7 [extracellular] + pmet_HMR_0664_REV [endoplasmic reticulum] → TAG-LD pool [cytosol] | several | - | DAGLB | -
HMR_5250 | PI pool [lysosome] → PI pool [endoplasmic reticulum] | several | - | - | -
(reversible) | PI pool [endoplasmic reticulum] → PI pool [cytosol] | several | - | - | -
HMR_8828 | PI pool [cytosol] → PI pool [nucleus] | several | - | - | -
(reversible) | PI pool [nucleus] → PI pool [cytosol] | several | - | - | -
HMR_6577 | PI pool [cytosol] → PI pool [Golgi apparatus] | several | - | - | -
(reversible) | PI pool [Golgi apparatus] → PI pool [cytosol] | several | - | - | -
HMR 0467 | PI pool [cytosol] → PI pool [endoplasmic reticulum] | several | - | - | -
Transport of 1-Phosphatidyl-1D-Myo-Inositol | PI pool [cytosol] → PI pool [extracellular] | several | - | - | -
Transport of 1-Phosphatidyl-1D-Myo-Inositol, Vescicular | PI pool [extracellular] → PI pool [cytosol] | several | 3.6.3.44, 3.6.3.1 | - | -
HMR_5251 | PC-LD pool [lysosome] → PC-LD pool [endoplasmic reticulum] | several | - | - | -
(reversible) | PC-LD pool [endoplasmic reticulum] → PC-LD pool [cytosol] | several | - | PCTP | -
HMR_0734 | PC-LD pool [cytosol] → PC-LD pool [Golgi apparatus] | several | - | - | -
(reversible) | PC-LD pool [Golgi apparatus] → PC-LD pool [cytosol] | several | - | - | -
HMR_0461 | PC-LD pool [cytosol] → PC-LD pool [endoplasmic reticulum] | several | - | PCTP | -
Transport of Phosphatidylcholine | PC-LD pool [cytosol] → PC-LD pool [extracellular] | several | - | - | -
Phosphatidylcholine Scramblase | PC-LD pool [cytosol] → PC-LD pool [nucleus] | several | - | - | -
Phosphatidylcholine Scramblase (reversible) | PC-LD pool [nucleus] → PC-LD pool [cytosol] | several | - | - | -
(arm) | ATP + H2O + PC-LD pool → pmet_HMR_0476 | cytosol | - | ABCB4 or ABCA1 | -
(No1) | 9.4162e-05 prot_P21439 [extracellular] + pmet_HMR_0476 [cytosol] → ADP [cytosol] + PC-LD pool [extracellular] + Pi [cytosol] | several | - | ABCB4 | -
(No2) | 9.4162e-05 prot_O95477 [extracellular] + pmet_HMR_0476 [cytosol] → ADP [cytosol] + PC-LD pool [extracellular] + Pi [cytosol] | several | - | ABCA1 | -
Phosphatidylcholine Transporter (arm) | ATP + H2O + PC-LD pool → pmet_PCt | cytosol | - | ABCB4 or ABCA1 | -
Phosphatidylcholine Transporter (No1) | 9.4162e-05 prot_P21439 [extracellular] + pmet_PCt [cytosol] → ADP [cytosol] + H+ [cytosol] + PC-LD pool [extracellular] + Pi [cytosol] | several | - | ABCB4 | -
Phosphatidylcholine Transporter (No2) | 9.4162e-05 prot_O95477 [extracellular] + pmet_PCt [cytosol] → ADP [cytosol] + H+ [cytosol] + PC-LD pool [extracellular] + Pi [cytosol] | several | - | ABCA1 | -
HMR_5252 | PE-LD pool [lysosome] → PE-LD pool [endoplasmic reticulum] | several | - | - | -
(reversible) | PE-LD pool [endoplasmic reticulum] → PE-LD pool [cytosol] | several | - | - | -
HMR 0469 | ATP [cytosol] + H2O [cytosol] + PE-LD pool [cytosol] → ADP [cytosol] + PE-LD pool [extracellular] + Pi [cytosol] | several | - | - | -
Phosphatidylethanolamine Transport | PE-LD pool [extracellular] → PE-LD pool [cytosol] | several | 2.3.1.12 | - | -
HMR_8528 | PE-LD pool [cytosol] → PE-LD pool [mitochondria] | several | - | - | -
(reversible) | PE-LD pool [mitochondria] → PE-LD pool [cytosol] | several | - | - | -
HMR_8527 | PE-LD pool [cytosol] → PE-LD pool [Golgi apparatus] | several | - | - | -
(reversible) | PE-LD pool [Golgi apparatus] → PE-LD pool [cytosol] | several | - | - | -
HMR_0464 | PE-LD pool [cytosol] → PE-LD pool [endoplasmic reticulum] | several | - | - | -
Transport of Lysophosphatidylethanolamine (reversible) | 2 PE-LD pool [endoplasmic reticulum] → 2 PE-LD pool [cytosol] | several | - | FABP1 | -
Transport of Lysophosphatidylethanolamine | 2 PE-LD pool [cytosol] → 2 PE-LD pool [endoplasmic reticulum] | several | - | FABP1 | -
Phosphatidylethanolamine Transport (reversible) | PE-LD pool [cytosol] → PE-LD pool [extracellular] | several | 2.3.1.12 | - | -
Phosphatidylethanolamine Flippase (arm) | ATP [cytosol] + H2O [cytosol] + PE-LD pool [extracellular] → pmet_PEFLIP [cytosol] | several | - | ABCB4 or ATP8A1 or ATP10A | -
Phosphatidylethanolamine Flippase (No1) | 9.4162e-05 prot_P21439 [extracellular] + pmet_PEFLIP [cytosol] → ADP [cytosol] + H+ [cytosol] + PE-LD pool [cytosol] + Pi [cytosol] | several | - | ABCB4 | -
Phosphatidylethanolamine Flippase (arm) | ATP + H2O + PE-LD pool → pmet_PEFLIPm | cytosol | - | ATP8A1 or ATP10A | -
Phosphatidylethanolamine Flippase (No1) | 2.1786e-06 prot_Q9Y2Q0 [extracellular] + pmet_PEFLIPm [cytosol] → ADP [cytosol] + H+ [cytosol] + PE-LD pool [mitochondria] + Pi [cytosol] | several | - | ATP8A1 | -
Phosphatidylethanolamine Flippase (No2) | 2.1786e-06 prot_O60312 [extracellular] + pmet_PEFLIPm [cytosol] → ADP [cytosol] + H+ [cytosol] + PE-LD pool [mitochondria] + Pi [cytosol] | several | - | ATP10A | -
Phosphatidylethanolamine Flippase (No2) | pmet_PEFLIP [cytosol] + 2.1786e-06 prot_Q9Y2Q0 [extracellular] → ADP [cytosol] + H+ [cytosol] + PE-LD pool [cytosol] + Pi [cytosol] | several | - | ATP8A1 | -
Phosphatidylethanolamine Flippase (No3) | 2.1786e-06 prot_O60312 [extracellular] + pmet_PEFLIP [cytosol] → ADP [cytosol] + H+ [cytosol] + PE-LD pool [cytosol] + Pi [cytosol] | several | - | ATP10A | -
HMR_5253 | PS-LD pool [lysosome] → PS-LD pool [endoplasmic reticulum] | several | - | - | -
(reversible) | PS-LD pool [endoplasmic reticulum] → PS-LD pool [cytosol] | several | - | - | -
HMR_0466 | PS-LD pool [cytosol] → PS-LD pool [endoplasmic reticulum] | several | - | - | -
Phosphatidylserine Scramblase | PS-LD pool [cytosol] → PS-LD pool [Golgi apparatus] | several | - | - | -
Phosphatidylserine Scramblase (reversible) | PS-LD pool [Golgi apparatus] → PS-LD pool [cytosol] | several | - | - | -
Phosphatidylserine Transport by ABCa1 | ATP [cytosol] + H2O [cytosol] + PS-LD pool [cytosol] → ADP [cytosol] + H+ [cytosol] + Pi [cytosol] + PS-LD pool [extracellular] | several | - | ABCA1 | -
Transport of Phosphatidylserine | PS-LD pool [extracellular] → PS-LD pool [cytosol] | several | 2.7.8.8 | - | -
Transport of Phosphatidylserine  (reversible) | PS-LD pool [cytosol] → PS-LD pool [extracellular] | several | 2.7.8.8 | - | -
Phosphatidylserine Flippase (arm) | ATP [cytosol] + H2O [cytosol] + PS-LD pool [extracellular] → pmet_PSFLIP [cytosol] | several | - | ATP8A1 or ATP10A | -
Phosphatidylserine Flippase (No1) | 2.1786e-06 prot_Q9Y2Q0 [extracellular] + pmet_PSFLIP [cytosol] → ADP [cytosol] + H+ [cytosol] + Pi [cytosol] + PS-LD pool [cytosol] | several | - | ATP8A1 | -
Phosphatidylserine Flippase (arm) | ATP + H2O + PS-LD pool → pmet_PSFLIPm | cytosol | - | ATP8A1 or ATP10A | -
Phosphatidylserine Flippase (No1) | 2.1786e-06 prot_Q9Y2Q0 [extracellular] + pmet_PSFLIPm [cytosol] → ADP [cytosol] + H+ [cytosol] + Pi [cytosol] + PS-LD pool [mitochondria] | several | - | ATP8A1 | -
Phosphatidylserine Flippase (No2) | 2.1786e-06 prot_O60312 [extracellular] + pmet_PSFLIPm [cytosol] → ADP [cytosol] + H+ [cytosol] + Pi [cytosol] + PS-LD pool [mitochondria] | several | - | ATP10A | -
Phosphatidylserine Flippase (No2) | 2.1786e-06 prot_O60312 [extracellular] + pmet_PSFLIP [cytosol] → ADP [cytosol] + H+ [cytosol] + Pi [cytosol] + PS-LD pool [cytosol] | several | - | ATP10A | -
HMR_5255 | 2-lysolecithin pool [lysosome] → 2-lysolecithin pool [endoplasmic reticulum] | several | - | - | -
(reversible) | 2-lysolecithin pool [endoplasmic reticulum] → 2-lysolecithin pool [cytosol] | several | - | - | -
HMR_0462 | 2-lysolecithin pool [cytosol] → 2-lysolecithin pool [endoplasmic reticulum] | several | - | - | -
Lysophosphatidylcholine Transport (reversible) | 2-lysolecithin pool [cytosol] → 2-lysolecithin pool [extracellular] | several | - | - | -
Lysophosphatidylcholine Transport | 2-lysolecithin pool [extracellular] → 2-lysolecithin pool [cytosol] | several | - | - | -
HMR_9738 | (10Z)-heptadecenoic acid [lysosome] → (10Z)-heptadecenoic acid [cytosol] | several | - | - | -
HMR_9739 | (11Z,14Z)-eicosadienoic acid [lysosome] → (11Z,14Z)-eicosadienoic acid [cytosol] | several | - | - | -
HMR_9740 | (11Z,14Z,17Z)-eicosatrienoic acid [lysosome] → (11Z,14Z,17Z)-eicosatrienoic acid [cytosol] | several | - | - | -
HMR_9741 | (13Z)-eicosenoic acid [lysosome] → (13Z)-eicosenoic acid [cytosol] | several | - | - | -
HMR_9742 | (13Z)-octadecenoic acid [lysosome] → (13Z)-octadecenoic acid [cytosol] | several | - | - | -
HMR_9743 | (13Z,16Z)-docosadienoic acid [lysosome] → (13Z,16Z)-docosadienoic acid [cytosol] | several | - | - | -
HMR_9744 | (4Z,7Z,10Z,13Z,16Z)-DPA [lysosome] → (4Z,7Z,10Z,13Z,16Z)-DPA [cytosol] | several | - | - | -
HMR_9745 | (6Z,9Z)-octadecadienoic acid [lysosome] → (6Z,9Z)-octadecadienoic acid [cytosol] | several | - | - | -
HMR_9746 | (6Z,9Z,12Z,15Z,18Z)-TPA [lysosome] → (6Z,9Z,12Z,15Z,18Z)-TPA [cytosol] | several | - | - | -
HMR_9747 | (6Z,9Z,12Z,15Z,18Z,21Z)-THA [lysosome] → (6Z,9Z,12Z,15Z,18Z,21Z)-THA [cytosol] | several | - | - | -
HMR_9748 | (7Z)-octadecenoic acid [lysosome] → (7Z)-octadecenoic acid [cytosol] | several | - | - | -
HMR_9749 | (7Z)-tetradecenoic acid [lysosome] → (7Z)-tetradecenoic acid [cytosol] | several | - | - | -
HMR_9750 | (9E)-tetradecenoic acid [lysosome] → (9E)-tetradecenoic acid [cytosol] | several | - | - | -
HMR_9751 | (9Z,12Z,15Z,18Z)-TTA [lysosome] → (9Z,12Z,15Z,18Z)-TTA [cytosol] | several | - | - | -
HMR_9752 | (9Z,12Z,15Z,18Z,21Z)-TPA [lysosome] → (9Z,12Z,15Z,18Z,21Z)-TPA [cytosol] | several | - | - | -
HMR_9753 | 10,13,16,19-docosatetraenoic acid [lysosome] → 10,13,16,19-docosatetraenoic acid [cytosol] | several | - | - | -
HMR_9754 | 10,13,16-docosatriynoic acid [lysosome] → 10,13,16-docosatriynoic acid [cytosol] | several | - | - | -
HMR_9755 | 12,15,18,21-tetracosatetraenoic acid [lysosome] → 12,15,18,21-tetracosatetraenoic acid [cytosol] | several | - | - | -
HMR_9756 | 13,16,19-docosatrienoic acid [lysosome] → 13,16,19-docosatrienoic acid [cytosol] | several | - | - | -
HMR_9757 | 7-palmitoleic acid [lysosome] → 7-palmitoleic acid [cytosol] | several | - | - | -
HMR_9758 | 8,11-eicosadienoic acid [lysosome] → 8,11-eicosadienoic acid [cytosol] | several | - | - | -
HMR_9759 | 9-eicosenoic acid [lysosome] → 9-eicosenoic acid [cytosol] | several | - | - | -
HMR_9760 | 9-heptadecylenic acid [lysosome] → 9-heptadecylenic acid [cytosol] | several | - | - | -
HMR_9761 | adrenic acid [lysosome] → adrenic acid [cytosol] | several | - | - | -
HMR_9762 | arachidonate [lysosome] → arachidonate [cytosol] | several | - | - | -
HMR_9763 | behenic acid [lysosome] → behenic acid [cytosol] | several | - | - | -
HMR 0317 | ATP [cytosol] + behenic acid [cytosol] + H2O [cytosol] → ADP [cytosol] + behenic acid [extracellular] + Pi [cytosol] | several | - | ABCA1 | -
(arm) | behenic acid → pmet_HMR_0312 | extracellular | - | SLC27A6 or FABP3 or SLC27A1 or CD36 or SLC27A3 or FABP2 or FABP1 or FABP7 or FABP5 or SLC27A4 or FABP6 or FABP4 or FABP12 or FABP9 or ENSG00000263163 | -
(No1) | 4.6296e-05 prot_Q9Y2P4 [extracellular] + pmet_HMR_0312 [extracellular] → behenic acid [cytosol] | several | - | SLC27A6 | -
(No2) | 4.6296e-05 prot_P05413 [extracellular] + pmet_HMR_0312 [extracellular] → behenic acid [cytosol] | several | - | FABP3 | -
(No3) | 4.6296e-05 prot_Q6PCB7 [extracellular] + pmet_HMR_0312 [extracellular] → behenic acid [cytosol] | several | - | SLC27A1 | -
(No4) | 4.6296e-05 prot_P16671 [extracellular] + pmet_HMR_0312 [extracellular] → behenic acid [cytosol] | several | - | CD36 | -
(No5) | 4.6296e-05 prot_Q5K4L6 [extracellular] + pmet_HMR_0312 [extracellular] → behenic acid [cytosol] | several | - | SLC27A3 | -
(No6) | 4.6296e-05 prot_P12104 [extracellular] + pmet_HMR_0312 [extracellular] → behenic acid [cytosol] | several | - | FABP2 | -
(No7) | 4.6296e-05 prot_P07148 [extracellular] + pmet_HMR_0312 [extracellular] → behenic acid [cytosol] | several | - | FABP1 | -
(No8) | 4.6296e-05 prot_O15540 [extracellular] + pmet_HMR_0312 [extracellular] → behenic acid [cytosol] | several | - | FABP7 | -
(No9) | 4.6296e-05 prot_Q01469 [extracellular] + pmet_HMR_0312 [extracellular] → behenic acid [cytosol] | several | - | FABP5 | -
(No10) | 4.6296e-05 prot_Q6P1M0 [extracellular] + pmet_HMR_0312 [extracellular] → behenic acid [cytosol] | several | - | SLC27A4 | -
(No11) | 4.6296e-05 prot_P51161 [extracellular] + pmet_HMR_0312 [extracellular] → behenic acid [cytosol] | several | - | FABP6 | -
(No12) | 4.6296e-05 prot_P15090 [extracellular] + pmet_HMR_0312 [extracellular] → behenic acid [cytosol] | several | - | FABP4 | -
(No13) | 4.6296e-05 prot_A6NFH5 [extracellular] + pmet_HMR_0312 [extracellular] → behenic acid [cytosol] | several | - | FABP12 | -
(No14) | 4.6296e-05 prot_Q0Z7S8 [extracellular] + pmet_HMR_0312 [extracellular] → behenic acid [cytosol] | several | - | FABP9 | -
HMR_9764 | cerotic acid [lysosome] → cerotic acid [cytosol] | several | - | - | -
HMR 0343 | ATP [cytosol] + cerotic acid [cytosol] + H2O [cytosol] → ADP [cytosol] + cerotic acid [extracellular] + Pi [cytosol] | several | - | ABCA1 | -
(arm) | cerotic acid → pmet_HMR_0340 | extracellular | - | SLC27A6 or FABP3 or SLC27A1 or CD36 or SLC27A3 or FABP2 or FABP1 or FABP7 or FABP5 or SLC27A4 or FABP6 or FABP4 or FABP12 or FABP9 or ENSG00000263163 | -
(No1) | 4.6296e-05 prot_Q9Y2P4 [extracellular] + pmet_HMR_0340 [extracellular] → cerotic acid [cytosol] | several | - | SLC27A6 | -
(No2) | 4.6296e-05 prot_P05413 [extracellular] + pmet_HMR_0340 [extracellular] → cerotic acid [cytosol] | several | - | FABP3 | -
(No3) | 4.6296e-05 prot_Q6PCB7 [extracellular] + pmet_HMR_0340 [extracellular] → cerotic acid [cytosol] | several | - | SLC27A1 | -
(No4) | 4.6296e-05 prot_P16671 [extracellular] + pmet_HMR_0340 [extracellular] → cerotic acid [cytosol] | several | - | CD36 | -
(No5) | 4.6296e-05 prot_Q5K4L6 [extracellular] + pmet_HMR_0340 [extracellular] → cerotic acid [cytosol] | several | - | SLC27A3 | -
(No6) | 4.6296e-05 prot_P12104 [extracellular] + pmet_HMR_0340 [extracellular] → cerotic acid [cytosol] | several | - | FABP2 | -
(No7) | 4.6296e-05 prot_P07148 [extracellular] + pmet_HMR_0340 [extracellular] → cerotic acid [cytosol] | several | - | FABP1 | -
(No8) | 4.6296e-05 prot_O15540 [extracellular] + pmet_HMR_0340 [extracellular] → cerotic acid [cytosol] | several | - | FABP7 | -
(No9) | 4.6296e-05 prot_Q01469 [extracellular] + pmet_HMR_0340 [extracellular] → cerotic acid [cytosol] | several | - | FABP5 | -
(No10) | 4.6296e-05 prot_Q6P1M0 [extracellular] + pmet_HMR_0340 [extracellular] → cerotic acid [cytosol] | several | - | SLC27A4 | -
(No11) | 4.6296e-05 prot_P51161 [extracellular] + pmet_HMR_0340 [extracellular] → cerotic acid [cytosol] | several | - | FABP6 | -
(No12) | 4.6296e-05 prot_P15090 [extracellular] + pmet_HMR_0340 [extracellular] → cerotic acid [cytosol] | several | - | FABP4 | -
(No13) | 4.6296e-05 prot_A6NFH5 [extracellular] + pmet_HMR_0340 [extracellular] → cerotic acid [cytosol] | several | - | FABP12 | -
(No14) | 4.6296e-05 prot_Q0Z7S8 [extracellular] + pmet_HMR_0340 [extracellular] → cerotic acid [cytosol] | several | - | FABP9 | -
HMR_9765 | cis-cetoleic acid [lysosome] → cis-cetoleic acid [cytosol] | several | - | - | -
HMR 0325 | ATP [cytosol] + cis-cetoleic acid [cytosol] + H2O [cytosol] → ADP [cytosol] + cis-cetoleic acid [extracellular] + Pi [cytosol] | several | - | ABCA1 | -
(arm) | cis-cetoleic acid → pmet_HMR_0322 | extracellular | - | SLC27A6 or FABP3 or SLC27A1 or CD36 or SLC27A3 or FABP2 or FABP1 or FABP7 or FABP5 or SLC27A4 or FABP6 or FABP4 or FABP12 or FABP9 or ENSG00000263163 | -
(No1) | 4.6296e-05 prot_Q9Y2P4 [extracellular] + pmet_HMR_0322 [extracellular] → cis-cetoleic acid [cytosol] | several | - | SLC27A6 | -
(No2) | 4.6296e-05 prot_P05413 [extracellular] + pmet_HMR_0322 [extracellular] → cis-cetoleic acid [cytosol] | several | - | FABP3 | -
(No3) | 4.6296e-05 prot_Q6PCB7 [extracellular] + pmet_HMR_0322 [extracellular] → cis-cetoleic acid [cytosol] | several | - | SLC27A1 | -
(No4) | 4.6296e-05 prot_P16671 [extracellular] + pmet_HMR_0322 [extracellular] → cis-cetoleic acid [cytosol] | several | - | CD36 | -
(No5) | 4.6296e-05 prot_Q5K4L6 [extracellular] + pmet_HMR_0322 [extracellular] → cis-cetoleic acid [cytosol] | several | - | SLC27A3 | -
(No6) | 4.6296e-05 prot_P12104 [extracellular] + pmet_HMR_0322 [extracellular] → cis-cetoleic acid [cytosol] | several | - | FABP2 | -
(No7) | 4.6296e-05 prot_P07148 [extracellular] + pmet_HMR_0322 [extracellular] → cis-cetoleic acid [cytosol] | several | - | FABP1 | -
(No8) | 4.6296e-05 prot_O15540 [extracellular] + pmet_HMR_0322 [extracellular] → cis-cetoleic acid [cytosol] | several | - | FABP7 | -
(No9) | 4.6296e-05 prot_Q01469 [extracellular] + pmet_HMR_0322 [extracellular] → cis-cetoleic acid [cytosol] | several | - | FABP5 | -
(No10) | 4.6296e-05 prot_Q6P1M0 [extracellular] + pmet_HMR_0322 [extracellular] → cis-cetoleic acid [cytosol] | several | - | SLC27A4 | -
(No11) | 4.6296e-05 prot_P51161 [extracellular] + pmet_HMR_0322 [extracellular] → cis-cetoleic acid [cytosol] | several | - | FABP6 | -
(No12) | 4.6296e-05 prot_P15090 [extracellular] + pmet_HMR_0322 [extracellular] → cis-cetoleic acid [cytosol] | several | - | FABP4 | -
(No13) | 4.6296e-05 prot_A6NFH5 [extracellular] + pmet_HMR_0322 [extracellular] → cis-cetoleic acid [cytosol] | several | - | FABP12 | -
(No14) | 4.6296e-05 prot_Q0Z7S8 [extracellular] + pmet_HMR_0322 [extracellular] → cis-cetoleic acid [cytosol] | several | - | FABP9 | -
HMR_9766 | cis-erucic acid [lysosome] → cis-erucic acid [cytosol] | several | - | - | -
HMR 0321 | ATP [cytosol] + cis-erucic acid [cytosol] + H2O [cytosol] → ADP [cytosol] + cis-erucic acid [extracellular] + Pi [cytosol] | several | - | ABCA1 | -
(arm) | cis-erucic acid → pmet_HMR_0318 | extracellular | - | SLC27A6 or FABP3 or SLC27A1 or CD36 or SLC27A3 or FABP2 or FABP1 or FABP7 or FABP5 or SLC27A4 or FABP6 or FABP4 or FABP12 or FABP9 or ENSG00000263163 | -
(No1) | 4.6296e-05 prot_Q9Y2P4 [extracellular] + pmet_HMR_0318 [extracellular] → cis-erucic acid [cytosol] | several | - | SLC27A6 | -
(No2) | 4.6296e-05 prot_P05413 [extracellular] + pmet_HMR_0318 [extracellular] → cis-erucic acid [cytosol] | several | - | FABP3 | -
(No3) | 4.6296e-05 prot_Q6PCB7 [extracellular] + pmet_HMR_0318 [extracellular] → cis-erucic acid [cytosol] | several | - | SLC27A1 | -
(No4) | 4.6296e-05 prot_P16671 [extracellular] + pmet_HMR_0318 [extracellular] → cis-erucic acid [cytosol] | several | - | CD36 | -
(No5) | 4.6296e-05 prot_Q5K4L6 [extracellular] + pmet_HMR_0318 [extracellular] → cis-erucic acid [cytosol] | several | - | SLC27A3 | -
(No6) | 4.6296e-05 prot_P12104 [extracellular] + pmet_HMR_0318 [extracellular] → cis-erucic acid [cytosol] | several | - | FABP2 | -
(No7) | 4.6296e-05 prot_P07148 [extracellular] + pmet_HMR_0318 [extracellular] → cis-erucic acid [cytosol] | several | - | FABP1 | -
(No8) | 4.6296e-05 prot_O15540 [extracellular] + pmet_HMR_0318 [extracellular] → cis-erucic acid [cytosol] | several | - | FABP7 | -
(No9) | 4.6296e-05 prot_Q01469 [extracellular] + pmet_HMR_0318 [extracellular] → cis-erucic acid [cytosol] | several | - | FABP5 | -
(No10) | 4.6296e-05 prot_Q6P1M0 [extracellular] + pmet_HMR_0318 [extracellular] → cis-erucic acid [cytosol] | several | - | SLC27A4 | -
(No11) | 4.6296e-05 prot_P51161 [extracellular] + pmet_HMR_0318 [extracellular] → cis-erucic acid [cytosol] | several | - | FABP6 | -
(No12) | 4.6296e-05 prot_P15090 [extracellular] + pmet_HMR_0318 [extracellular] → cis-erucic acid [cytosol] | several | - | FABP4 | -
(No13) | 4.6296e-05 prot_A6NFH5 [extracellular] + pmet_HMR_0318 [extracellular] → cis-erucic acid [cytosol] | several | - | FABP12 | -
(No14) | 4.6296e-05 prot_Q0Z7S8 [extracellular] + pmet_HMR_0318 [extracellular] → cis-erucic acid [cytosol] | several | - | FABP9 | -
HMR_9767 | cis-gondoic acid [lysosome] → cis-gondoic acid [cytosol] | several | - | - | -
HMR_0295 | ATP [cytosol] + cis-gondoic acid [cytosol] + H2O [cytosol] → ADP [cytosol] + cis-gondoic acid [extracellular] + Pi [cytosol] | several | - | ABCA1 | -
(arm) | cis-gondoic acid → pmet_HMR_0292 | extracellular | - | SLC27A6 or FABP3 or SLC27A1 or CD36 or SLC27A3 or FABP2 or FABP1 or FABP7 or FABP5 or SLC27A4 or FABP6 or FABP4 or FABP12 or FABP9 or ENSG00000263163 | -
(No1) | 4.6296e-05 prot_Q9Y2P4 [extracellular] + pmet_HMR_0292 [extracellular] → cis-gondoic acid [cytosol] | several | - | SLC27A6 | -
Transport of 11-Cis-Eicosenoate | ATP [cytosol] + cis-gondoic acid [cytosol] + H2O [cytosol] → ADP [cytosol] + cis-gondoic acid [extracellular] + H+ [cytosol] + Pi [cytosol] | several | - | - | -
Transport of 11-Cis-Eicosenoate, Active (arm) | ATP [cytosol] + cis-gondoic acid [extracellular] + H2O [cytosol] → pmet_CE2510ABCt [cytosol] | several | - | SLC27A5 or SLC27A6 or SLC27A1 or SLC27A2 or SLC27A3 or SLC27A4 or ENSG00000263163 | -
Transport of 11-Cis-Eicosenoate, Active (No1) | 0.00017815 prot_Q9Y2P5 [extracellular] + pmet_CE2510ABCt [cytosol] → ADP [cytosol] + cis-gondoic acid [cytosol] + H+ [cytosol] + Pi [cytosol] | several | - | SLC27A5 | -
Transport of 11-Cis-Eicosenoate, Active (No2) | 0.0095785 prot_Q9Y2P4 [extracellular] + pmet_CE2510ABCt [cytosol] → ADP [cytosol] + cis-gondoic acid [cytosol] + H+ [cytosol] + Pi [cytosol] | several | - | SLC27A6 | -
Transport of 11-Cis-Eicosenoate, Active (No3) | 4.6296e-05 prot_Q6PCB7 [extracellular] + pmet_CE2510ABCt [cytosol] → ADP [cytosol] + cis-gondoic acid [cytosol] + H+ [cytosol] + Pi [cytosol] | several | - | SLC27A1 | -
Transport of 11-Cis-Eicosenoate, Active (No4) | 0.0095785 prot_O14975 [extracellular] + pmet_CE2510ABCt [cytosol] → ADP [cytosol] + cis-gondoic acid [cytosol] + H+ [cytosol] + Pi [cytosol] | several | - | SLC27A2 | -
Transport of 11-Cis-Eicosenoate, Active (No5) | 4.6296e-05 prot_Q5K4L6 [extracellular] + pmet_CE2510ABCt [cytosol] → ADP [cytosol] + cis-gondoic acid [cytosol] + H+ [cytosol] + Pi [cytosol] | several | - | SLC27A3 | -
Transport of 11-Cis-Eicosenoate, Active (No6) | 4.6296e-05 prot_Q6P1M0 [extracellular] + pmet_CE2510ABCt [cytosol] → ADP [cytosol] + cis-gondoic acid [cytosol] + H+ [cytosol] + Pi [cytosol] | several | - | SLC27A4 | -
(No2) | 4.6296e-05 prot_P05413 [extracellular] + pmet_HMR_0292 [extracellular] → cis-gondoic acid [cytosol] | several | - | FABP3 | -